Propanoate metabolism in an organism or community that the file does not name
Subsystem of SRR9206504.asm1 (Gibbons-Lab/2021_microbiome_course_data), a genome-scale metabolic model of an organism or community that the file does not name. It holds 5 reactions and 4 genes.
The model file names no subsystems; reactions are grouped by the subsystem or pathway that their identifiers have in BiGG, VMH, KEGG or MetaCyc, so a group may be only a fragment of its pathway.

- ATP + CoA + Propionate (n-C3:0) => AMP + Propanoyl-CoA + Diphosphate in the cytosol. Acetyl-CoA synthase (propionate) (EC 6.2.1.17), encoded by k141_82_408.
- CoA + Propionyladenylate <=> AMP + Propanoyl-CoA in the cytosol. PACPT_1, encoded by k141_82_408.
- ATP + Bicarbonate + Propanoyl-CoA => ADP + H+ + (S)-Methylmalonyl-CoA + Phosphate in the cytosol. Propionyl-CoA carboxylase (EC 6.4.1.3), encoded by k141_34_105 or k141_74_6 or k141_85_43.
- ATP + Propionate (n-C3:0) <=> Propionyladenylate + Diphosphate in the cytosol. APAT_1, encoded by k141_82_408.
- CoA + (S)-Methylmalonate semialdehyde + NAD+ => CO2 + NADH + Propanoyl-CoA in the cytosol. (S)-Methylmalonate semialdehyde:NAD+ oxidoreductase (CoA-propanoylating) (EC 1.2.1.27), no gene assigned.